Lactobacillus buchneri NRRL B-30929 (Tjmoutinho/Lactobacillus): Valine, leucine and isoleucine degradation
Organism: Lentilactobacillus buchneri NRRL B-30929
5 reactions and 6 genes.
The model file names no subsystems; reactions are grouped by the subsystem or pathway that their identifiers have in BiGG, VMH, KEGG or MetaCyc, so a group may be only a fragment of its pathway.

1. (2S,3S)-3-hydroxy-2-methylbutanoyl-CoA:NAD+ oxidoreductase (rxn02933_c), EC 1.1.1.178, 1.1.1.35
   NAD + 2-methyl-3-hydroxy-butyryl-CoA ⇌ NADH + H+ + 2-Methylacetoacetyl-CoA  (cytosol)
   Genes: (511437_._3_._peg_._131 or 511437_._3_._peg_._181 or 511437_._3_._peg_._2391) or (511437_._3_._peg_._131 or 511437_._3_._peg_._181 or 511437_._3_._peg_._2391)

2. acetyl-CoA:propanoyl-CoA 2-C-acetyltransferase (rxn00676_c), EC 2.3.1.16, 2.3.1.9
   Acetyl-CoA + Propionyl-CoA ⇌ CoA + 2-Methylacetoacetyl-CoA  (cytosol)
   Genes: 511437_._3_._peg_._2275

3. L-Isoleucine:2-oxoglutarate aminotransferase (rxn01575_c), EC 2.6.1.42
   2-Oxoglutarate + L-Isoleucine ⇌ L-Glutamate + 3MOP  (cytosol)
   Genes: 511437_._3_._peg_._792 or 511437_._3_._peg_._793

4. L-Valine:2-oxoglutarate aminotransferase (rxn00903_c), EC 2.6.1.42, 2.6.1.6
   2-Oxoglutarate + L-Valine ⇌ L-Glutamate + 3-Methyl-2-oxobutanoate  (cytosol)
   Genes: 511437_._3_._peg_._792 or 511437_._3_._peg_._793

5. L-Leucine:2-oxoglutarate aminotransferase (rxn00806_c), EC 2.6.1.42, 2.6.1.6, 2.6.1.67
   2-Oxoglutarate + L-Leucine ⇌ L-Glutamate + 4MOP  (cytosol)
   Genes: 511437_._3_._peg_._792 or 511437_._3_._peg_._793